A KEGG organism pathway
Organism: Microbulbifer thermotolerans (Prokaryotes > Bacteria > other Gammaproteobacteria > Microbulbifer) (part 2 of 2)
Derived from the reference map by orthology, which does not show that the pathway is active here.

Reaction sequence 13
3) From the substrate of step 1: Octanoyl-[acp] => [Glycine cleavage system H]-N6-octanoyl-L-lysine. Octanoyl-[acp] + Glycine cleavage system H <=> [Glycine cleavage system H]-N6-octanoyl-L-lysine + Acyl-carrier protein (R12428, EC 2.3.1.181). Catalysed by lipoyl(octanoyl) transferase: A3224_04310.
4) [Glycine cleavage system H]-N6-octanoyl-L-lysine => Dihydrolipoylprotein. [Glycine cleavage system H]-N6-octanoyl-L-lysine + [Fe-S] cluster scaffold protein carrying a [4Fe-4S]2+ cluster + 2 S-Adenosyl-L-methionine + 2 Reduced [2Fe-2S] ferredoxin + 8 H+ <=> Dihydrolipoylprotein + [Fe-S] cluster scaffold protein + 2 Hydrogen sulfide + 4 Fe2+ + 2 L-Methionine + 2 5'-Deoxyadenosine + 2 Oxidized [2Fe-2S] ferredoxin (R12424, EC 2.8.1.8). Catalysed by lipoyl synthase: A3224_04315.

Reaction sequence 14
1) L-Glutamate => gamma-L-Glutamyl-L-cysteine. ATP + L-Glutamate + L-Cysteine <=> ADP + Orthophosphate + gamma-L-Glutamyl-L-cysteine (R00894, EC 6.3.2.2). Catalysed by glutamate---cysteine ligase: A3224_15700.
2) gamma-L-Glutamyl-L-cysteine => Glutathione. ATP + gamma-L-Glutamyl-L-cysteine + Glycine <=> ADP + Orthophosphate + Glutathione (R00497, EC 6.3.2.3). Catalysed by glutathione synthase: A3224_01010.

Reaction sequence 15 (genes listed for only part of it)
1) GTP => 2,5-Diamino-6-(5-phospho-D-ribosylamino)pyrimidin-4(3H)-one. GTP + 4 H2O <=> Formate + 2,5-Diamino-6-(5-phospho-D-ribosylamino)pyrimidin-4(3H)-one + 2 Orthophosphate (R00425, EC 3.5.4.25). Catalysed by GTP cyclohydrolase II: A3224_12600; 3,4-dihydroxy 2-butanone 4-phosphate synthase / GTP cyclohydrolase II: A3224_12630.
2) 2,5-Diamino-6-(5-phospho-D-ribosylamino)pyrimidin-4(3H)-one => 5-Amino-6-(5'-phosphoribosylamino)uracil. 2,5-Diamino-6-(5-phospho-D-ribosylamino)pyrimidin-4(3H)-one + H2O <=> 5-Amino-6-(5'-phosphoribosylamino)uracil + Ammonia (R03459, EC 3.5.4.26). Catalysed by diaminohydroxyphosphoribosylaminopyrimidine deaminase / 5-amino-6-(5-phosphoribosylamino)uracil reductase: A3224_12640.
3) 5-Amino-6-(5'-phosphoribosylamino)uracil => 5-Amino-6-(5'-phospho-D-ribitylamino)uracil. 5-Amino-6-(5'-phospho-D-ribitylamino)uracil + NADP+ <=> 5-Amino-6-(5'-phosphoribosylamino)uracil + NADPH + H+ (R03458, EC 1.1.1.193). Catalysed by diaminohydroxyphosphoribosylaminopyrimidine deaminase / 5-amino-6-(5-phosphoribosylamino)uracil reductase: A3224_12640.
4) 5-Amino-6-(5'-phospho-D-ribitylamino)uracil => 5-Amino-6-(1-D-ribitylamino)uracil. Reaction R07280. No gene is listed for this step.
5) New starting compound: D-Ribulose 5-phosphate => L-3,4-Dihydroxybutan-2-one 4-phosphate. D-Ribulose 5-phosphate <=> L-3,4-Dihydroxybutan-2-one 4-phosphate + Formate (R07281, EC 4.1.99.12). Catalysed by 3,4-dihydroxy 2-butanone 4-phosphate synthase / GTP cyclohydrolase II: A3224_12630.
6) 5-Amino-6-(1-D-ribitylamino)uracil + L-3,4-Dihydroxybutan-2-one 4-phosphate => 6,7-Dimethyl-8-(D-ribityl)lumazine. 5-Amino-6-(1-D-ribitylamino)uracil + L-3,4-Dihydroxybutan-2-one 4-phosphate <=> 6,7-Dimethyl-8-(D-ribityl)lumazine + 2 H2O + Orthophosphate (R04457, EC 2.5.1.78). Catalysed by 6,7-dimethyl-8-ribityllumazine synthase: ribH (A3224_12625).
7) 6,7-Dimethyl-8-(D-ribityl)lumazine => Riboflavin. 2 6,7-Dimethyl-8-(D-ribityl)lumazine <=> Riboflavin + 5-Amino-6-(1-D-ribitylamino)uracil (R00066, EC 2.5.1.9). Catalysed by riboflavin synthase: A3224_12635.
8) Riboflavin => FMN. ATP + Riboflavin <=> ADP + FMN (R00549, EC 2.7.1.26). Catalysed by riboflavin kinase / FMN adenylyltransferase: A3224_02710.
9) FMN => FAD. ATP + FMN <=> Diphosphate + FAD (R00161, EC 2.7.7.2). Catalysed by riboflavin kinase / FMN adenylyltransferase: A3224_02710.

Reaction sequence 16 (genes listed for only part of it)
1) Sulfur-carrier protein => Adenylyl-[sulfur-carrier protein]. Reaction R07459. No gene is listed for this step.
2) Adenylyl-[sulfur-carrier protein] => Thiocarboxy-[sulfur-carrier protein]. [Enzyme]-S-sulfanylcysteine + Adenylyl-[sulfur-carrier protein] + Reduced acceptor <=> AMP + Thiocarboxy-[sulfur-carrier protein] + [Enzyme]-cysteine + Acceptor (R07461, EC 2.8.1.4). Catalysed by tRNA uracil 4-sulfurtransferase: A3224_15300.
3) New starting compound: Glycine => Iminoglycine. Glycine + Oxygen <=> Iminoglycine + Hydrogen peroxide (R07463, EC 1.4.3.19). Catalysed by glycine oxidase: A3224_09930.
4) 1-Deoxy-D-xylulose 5-phosphate + Iminoglycine + Thiocarboxy-[sulfur-carrier protein] => 2-[(2R,5Z)-2-Carboxy-4-methylthiazol-5(2H)-ylidene]ethyl phosphate. 1-Deoxy-D-xylulose 5-phosphate + Iminoglycine + Thiocarboxy-[sulfur-carrier protein] <=> 2-[(2R,5Z)-2-Carboxy-4-methylthiazol-5(2H)-ylidene]ethyl phosphate + Sulfur-carrier protein + 2 H2O (R10247, EC 2.8.1.10). Catalysed by thiazole synthase: A3224_09920.
5) 2-[(2R,5Z)-2-Carboxy-4-methylthiazol-5(2H)-ylidene]ethyl phosphate => 2-(2-Carboxy-4-methylthiazol-5-yl)ethyl phosphate. Reaction R09977. No gene is listed for this step.
6) New starting compound: Aminoimidazole ribotide => 4-Amino-2-methyl-5-(phosphooxymethyl)pyrimidine. Aminoimidazole ribotide + S-Adenosyl-L-methionine <=> 4-Amino-2-methyl-5-(phosphooxymethyl)pyrimidine + 5'-Deoxyadenosine + L-Methionine + Formate + CO (R03472, EC 4.1.99.17). Catalysed by phosphomethylpyrimidine synthase: A3224_09935.
7) 4-Amino-2-methyl-5-(phosphooxymethyl)pyrimidine => 4-Amino-5-hydroxymethyl-2-methylpyrimidine diphosphate. ATP + 4-Amino-2-methyl-5-(phosphooxymethyl)pyrimidine <=> ADP + 4-Amino-5-hydroxymethyl-2-methylpyrimidine diphosphate (R04509, EC 2.7.4.7). Catalysed by hydroxymethylpyrimidine/phosphomethylpyrimidine kinase: A3224_02230; hydroxymethylpyrimidine kinase / phosphomethylpyrimidine kinase / thiamine-phosphate diphosphorylase: A3224_09915.
8) 4-Amino-5-hydroxymethyl-2-methylpyrimidine diphosphate + 2-(2-Carboxy-4-methylthiazol-5-yl)ethyl phosphate => Thiamin monophosphate. 4-Amino-5-hydroxymethyl-2-methylpyrimidine diphosphate + 2-(2-Carboxy-4-methylthiazol-5-yl)ethyl phosphate <=> Thiamin monophosphate + Diphosphate + CO2 (R10712, EC 2.5.1.3). Catalysed by hydroxymethylpyrimidine kinase / phosphomethylpyrimidine kinase / thiamine-phosphate diphosphorylase: A3224_09915.
9) Thiamin monophosphate => Thiamin diphosphate. ATP + Thiamin monophosphate <=> ADP + Thiamin diphosphate (R00617, EC 2.7.4.16). Catalysed by thiamine-monophosphate kinase: A3224_12615.

Reaction sequence 17
1) L-Glutamine => Carbamoyl phosphate. 2 ATP + L-Glutamine + HCO3- + H2O <=> 2 ADP + Orthophosphate + L-Glutamate + Carbamoyl phosphate (R00575, EC 6.3.5.5). Catalysed by carbamoyl-phosphate synthase large subunit: carB (A3224_03635); carbamoyl-phosphate synthase small subunit: A3224_03630.
2) Carbamoyl phosphate => N-Carbamoyl-L-aspartate. Carbamoyl phosphate + L-Aspartate <=> Orthophosphate + N-Carbamoyl-L-aspartate (R01397, EC 2.1.3.2). Catalysed by aspartate carbamoyltransferase catalytic subunit: A3224_11535.
3) N-Carbamoyl-L-aspartate => (S)-Dihydroorotate. (S)-Dihydroorotate + H2O <=> N-Carbamoyl-L-aspartate (R01993, EC 3.5.2.3). Catalysed by dihydroorotase: A3224_11100, A3224_12570.
4) (S)-Dihydroorotate => Orotate. (S)-Dihydroorotate + Quinone <=> Orotate + Hydroquinone (R01868, EC 1.3.5.2). Catalysed by dihydroorotate dehydrogenase: A3224_08725.
5) Orotate + 5-Phospho-alpha-D-ribose 1-diphosphate => Orotidine 5'-phosphate. Orotidine 5'-phosphate + Diphosphate <=> Orotate + 5-Phospho-alpha-D-ribose 1-diphosphate (R01870, EC 2.4.2.10). Catalysed by orotate phosphoribosyltransferase: pyrE (A3224_15855).
6) Orotidine 5'-phosphate => UMP. Orotidine 5'-phosphate <=> UMP + CO2 (R00965, EC 4.1.1.23). Catalysed by orotidine-5'-phosphate decarboxylase: A3224_06945.

Reaction sequence 18 (genes listed for only part of it)
1) Malonyl-[acyl-carrier protein] => Malonyl-[acp] methyl ester. Reaction R09543. No gene is listed for this step.
2) Malonyl-[acp] methyl ester => 3-Ketoglutaryl-[acp] methyl ester. Malonyl-[acp] methyl ester + Malonyl-[acyl-carrier protein] <=> 3-Ketoglutaryl-[acp] methyl ester + CO2 + Acyl-carrier protein (R10115, EC 2.3.1.179, 2.3.1.41). Catalysed by 3-oxoacyl-[acyl-carrier-protein] synthase I: A3224_02635; 3-oxoacyl-[acyl-carrier-protein] synthase II: A3224_07780.
3) 3-Ketoglutaryl-[acp] methyl ester => 3-Hydroxyglutaryl-[acp] methyl ester. 3-Ketoglutaryl-[acp] methyl ester + NADPH + H+ <=> 3-Hydroxyglutaryl-[acp] methyl ester + NADP+ (R10116, EC 1.1.1.100). Catalysed by 3-oxoacyl-[acyl-carrier protein] reductase: A3224_00410, fabG (A3224_07770), A3224_10090, fabG (A3224_10975).
4) 3-Hydroxyglutaryl-[acp] methyl ester => Enoylglutaryl-[acp] methyl ester. 3-Hydroxyglutaryl-[acp] methyl ester <=> Enoylglutaryl-[acp] methyl ester + H2O (R10117, EC 4.2.1.59). Catalysed by 3-hydroxyacyl-[acyl-carrier-protein] dehydratase: A3224_06185.
5) Enoylglutaryl-[acp] methyl ester => Glutaryl-[acp] methyl ester. Reaction R10118. No gene is listed for this step.
6) Glutaryl-[acp] methyl ester => 3-Ketopimeloyl-[acp] methyl ester. Glutaryl-[acp] methyl ester + Malonyl-[acyl-carrier protein] <=> 3-Ketopimeloyl-[acp] methyl ester + CO2 + Acyl-carrier protein (R10119, EC 2.3.1.179, 2.3.1.41). Catalysed by 3-oxoacyl-[acyl-carrier-protein] synthase I: A3224_02635; 3-oxoacyl-[acyl-carrier-protein] synthase II: A3224_07780.
7) 3-Ketopimeloyl-[acp] methyl ester => 3-Hydroxypimeloyl-[acp] methyl ester. 3-Ketopimeloyl-[acp] methyl ester + NADPH + H+ <=> 3-Hydroxypimeloyl-[acp] methyl ester + NADP+ (R10120, EC 1.1.1.100). Catalysed by 3-oxoacyl-[acyl-carrier protein] reductase: A3224_00410, fabG, A3224_10090.
8) 3-Hydroxypimeloyl-[acp] methyl ester => Enoylpimeloyl-[acp] methyl ester. 3-Hydroxypimeloyl-[acp] methyl ester <=> Enoylpimeloyl-[acp] methyl ester + H2O (R10121, EC 4.2.1.59). Catalysed by 3-hydroxyacyl-[acyl-carrier-protein] dehydratase: A3224_06185.
9) Enoylpimeloyl-[acp] methyl ester => Pimeloyl-[acyl-carrier protein] methyl ester. Reaction R10122. No gene is listed for this step.
10) Pimeloyl-[acyl-carrier protein] methyl ester => Pimeloyl-[acyl-carrier protein]. Reaction R09725. No gene is listed for this step.

Reaction sequence 19 (genes listed for only part of it)
1) L-Valine <=> 3-Methyl-2-oxobutanoic acid. L-Valine + 2-Oxoglutarate <=> 3-Methyl-2-oxobutanoic acid + L-Glutamate (R01214, EC 2.6.1.42). Catalysed by branched-chain amino acid aminotransferase: A3224_03070, A3224_13935.
2) 3-Methyl-2-oxobutanoic acid => 2-Dehydropantoate. 5,10-Methylenetetrahydrofolate + 3-Methyl-2-oxobutanoic acid + H2O <=> Tetrahydrofolate + 2-Dehydropantoate (R01226, EC 2.1.2.11). Catalysed by 3-methyl-2-oxobutanoate hydroxymethyltransferase: panB (A3224_04130).
3) 2-Dehydropantoate => (R)-Pantoate. Reaction R02472. No gene is listed for this step.
4) New starting compound: L-Aspartate => beta-Alanine. L-Aspartate <=> beta-Alanine + CO2 (R00489, EC 4.1.1.11). Catalysed by aspartate 1-decarboxylase: A3224_01475.
5) (R)-Pantoate + beta-Alanine => Pantothenate. ATP + (R)-Pantoate + beta-Alanine <=> AMP + Diphosphate + Pantothenate (R02473, EC 6.3.2.1). Catalysed by pantoate--beta-alanine ligase: A3224_01470.

Reaction sequence 20 (genes listed for only part of it)
1) Tetrahydrofolate => 5,10-Methylenetetrahydrofolate. 5,10-Methylenetetrahydrofolate + Glycine + H2O <=> Tetrahydrofolate + L-Serine (R00945, EC 2.1.2.1). Catalysed by glycine hydroxymethyltransferase: glyA (A3224_12650).
2) 5,10-Methylenetetrahydrofolate <=> 5,10-Methenyltetrahydrofolate. 5,10-Methylenetetrahydrofolate + NADP+ <=> 5,10-Methenyltetrahydrofolate + NADPH (R01220, EC 1.5.1.5). Catalysed by methylenetetrahydrofolate dehydrogenase (NADP+) / methenyltetrahydrofolate cyclohydrolase: A3224_08855.
3) 5,10-Methenyltetrahydrofolate <=> 10-Formyltetrahydrofolate. 5,10-Methenyltetrahydrofolate + H2O <=> 10-Formyltetrahydrofolate + H+ (R01655, EC 3.5.4.9). Catalysed by methylenetetrahydrofolate dehydrogenase (NADP+) / methenyltetrahydrofolate cyclohydrolase: A3224_08855.
4) 10-Formyltetrahydrofolate => Tetrahydrofolate. Reaction R00943. No gene is listed for this step.

Further reactions
1,4-Dihydroxy-2-naphthoyl-CoA => 1,4-Dihydroxy-2-naphthoate. 1,4-Dihydroxy-2-naphthoyl-CoA + H2O <=> 1,4-Dihydroxy-2-naphthoate + CoA (R07262, EC 3.1.2.28). Catalysed by 1,4-dihydroxy-2-naphthoyl-CoA hydrolase: A3224_13090.
Hydrogenobyrinate a,c diamide => Cob(II)yrinate a,c diamide. Hydrogenobyrinate a,c diamide + Cobalt ion + ATP + H2O <=> Cob(II)yrinate a,c diamide + Orthophosphate + ADP + H+ (R05227, EC 6.6.1.2). Catalysed by cobaltochelatase CobN: A3224_07175.
Demethylmenaquinol => Menaquinol. Demethylmenaquinol + S-Adenosyl-L-methionine <=> Menaquinol + S-Adenosyl-L-homocysteine (R09736, EC 2.1.1.163). Catalysed by demethylmenaquinone methyltransferase / 2-methoxy-6-polyprenyl-1,4-benzoquinol methylase: ubiE.
Cob(II)yrinate a,c diamide => Adenosyl cobyrinate a,c diamide. 2 ATP + 2 Cob(II)yrinate a,c diamide + [Reduced NADPH---hemoprotein reductase] <=> 2 Triphosphate + 2 Adenosyl cobyrinate a,c diamide + [Oxidized NADPH---hemoprotein reductase] (R12184, EC 2.5.1.17). Catalysed by cob(I)alamin adenosyltransferase: A3224_12730.
Coproporphyrin III => Fe-coproporphyrin III. Fe-coproporphyrin III + 2 H+ <=> Coproporphyrin III + Fe2+ (R11329, EC 4.99.1.9). Catalysed by protoporphyrin/coproporphyrin ferrochelatase: hemH.
L-Tryptophan => L-Formylkynurenine. L-Tryptophan + Oxygen <=> L-Formylkynurenine (R00678, EC 1.13.11.11). Catalysed by tryptophan 2,3-dioxygenase: A3224_02975.
D-Glucose 1-phosphate => UDP-glucose. UTP + D-Glucose 1-phosphate <=> Diphosphate + UDP-glucose (R00289, EC 2.7.7.9). Catalysed by UTP--glucose-1-phosphate uridylyltransferase: A3224_02645.
UDP-glucose => UDP-glucuronate. UDP-glucose + H2O + 2 NAD+ <=> UDP-glucuronate + 2 NADH + 2 H+ (R00286, EC 1.1.1.22). Catalysed by UDPglucose 6-dehydrogenase: A3224_13925.
Thiamin monophosphate => Thiamine. Thiamin monophosphate + H2O <=> Thiamine + Orthophosphate (R02135, EC 3.1.3.1). Catalysed by alkaline phosphatase: A3224_15650, A3224_15655.
3-Aminopropanal => beta-Alanine. 3-Aminopropanal + NAD+ + H2O <=> beta-Alanine + NADH + H+ (R00904, EC 1.2.1.3). Catalysed by aldehyde dehydrogenase (NAD+): A3224_05955, A3224_11005.
8-Amino-7-(carboxyamino)nonanoate => Dethiobiotin. 8-Amino-7-(carboxyamino)nonanoate + ATP <=> Dethiobiotin + ADP + Orthophosphate (R12934, EC 6.3.3.3). Catalysed by dethiobiotin synthetase: A3224_01720.
Chorismate => 4-Amino-4-deoxychorismate. Chorismate + L-Glutamine <=> 4-Amino-4-deoxychorismate + L-Glutamate (R01716, EC 2.6.1.85). Catalysed by para-aminobenzoate synthetase component I: A3224_07890.
4-Amino-4-deoxychorismate => 4-Aminobenzoate. 4-Amino-4-deoxychorismate <=> 4-Aminobenzoate + Pyruvate (R05553, EC 4.1.3.38). Catalysed by 4-amino-4-deoxychorismate lyase: A3224_07785.
Phylloquinone => Phylloquinol. Phylloquinone + NADH + H+ <=> Phylloquinol + NAD+ (R03816, EC 1.6.5.2). Catalysed by NAD(P)H dehydrogenase (quinone): A3224_05790.
Heme => Heme O. Heme + H2O + trans,trans-Farnesyl diphosphate <=> Heme O + Diphosphate (R07411, EC 2.5.1.141). Catalysed by heme o synthase: A3224_00250.
Heme O => Heme A. Heme O + H2O + 2 Acceptor <=> Heme A + 2 Reduced acceptor (R07412, EC 1.17.99.9). Catalysed by heme a synthase: A3224_00245.
GTP => 7,8-Dihydroneopterin 3'-triphosphate. GTP + H2O <=> 7,8-Dihydroneopterin 3'-triphosphate + Formate (R00424, EC 3.5.4.16). Catalysed by GTP cyclohydrolase IA: A3224_05635; GTP cyclohydrolase IB: A3224_12575.
4-Methyl-5-(2-phosphooxyethyl)thiazole + 4-Amino-5-hydroxymethyl-2-methylpyrimidine diphosphate => Thiamin monophosphate. 4-Amino-5-hydroxymethyl-2-methylpyrimidine diphosphate + 4-Methyl-5-(2-phosphooxyethyl)thiazole <=> Diphosphate + Thiamin monophosphate (R03223, EC 2.5.1.3). Catalysed by hydroxymethylpyrimidine kinase / phosphomethylpyrimidine kinase / thiamine-phosphate diphosphorylase: A3224_09915.
Menaquinone => Menaquinol. Menaquinone + H+ + NADH <=> Menaquinol + NAD+ (R02964, EC 1.6.5.2). Catalysed by NAD(P)H dehydrogenase (quinone): A3224_05790.
NAD+ => NADP+. ATP + NAD+ <=> ADP + NADP+ (R00104, EC 2.7.1.23). Catalysed by NAD+ kinase: ppnK (A3224_08800).
Dihydrofolate <=> Folate. Dihydrofolate + NAD+ <=> Folate + NADH + H+ (R02235, EC 1.5.1.3). Catalysed by dihydrofolate reductase: A3224_14025.
Folate => Tetrahydrofolate. Tetrahydrofolate + 2 NAD+ <=> Folate + 2 NADH + 2 H+ (R00937, EC 1.5.1.3). Catalysed by dihydrofolate reductase: A3224_14025.
Tetrahydrofolate <=> THF-L-glutamate. ATP + Tetrahydrofolate + L-Glutamate <=> ADP + Orthophosphate + THF-L-glutamate (R00942, EC 6.3.2.17). Catalysed by dihydrofolate synthase / folylpolyglutamate synthase: A3224_05715.
Folate => Tetrahydrofolate. Tetrahydrofolate + 2 NADP+ <=> Folate + 2 NADPH + 2 H+ (R00940, EC 1.5.1.3). Catalysed by dihydrofolate reductase: A3224_14025.
Dihydrofolate <=> Folate. Dihydrofolate + NADP+ <=> Folate + NADPH + H+ (R02236, EC 1.5.1.3). Catalysed by dihydrofolate reductase: A3224_14025.
4-Amino-5-hydroxymethyl-2-methylpyrimidine => 4-Amino-2-methyl-5-(phosphooxymethyl)pyrimidine. ATP + 4-Amino-5-hydroxymethyl-2-methylpyrimidine <=> ADP + 4-Amino-2-methyl-5-(phosphooxymethyl)pyrimidine (R03471, EC 2.7.1.49). Catalysed by hydroxymethylpyrimidine/phosphomethylpyrimidine kinase: A3224_02230; hydroxymethylpyrimidine kinase / phosphomethylpyrimidine kinase / thiamine-phosphate diphosphorylase: A3224_09915.
Enzyme N6-(dihydrolipoyl)lysine <=> Enzyme N6-(lipoyl)lysine. Enzyme N6-(dihydrolipoyl)lysine + NAD+ <=> Enzyme N6-(lipoyl)lysine + NADH + H+ (R07618, EC 1.8.1.4). Catalysed by dihydrolipoyl dehydrogenase: A3224_05420.
L-Methionine => S-Adenosyl-L-methionine. Orthophosphate + Diphosphate + S-Adenosyl-L-methionine <=> ATP + L-Methionine + H2O (R00177, EC 2.5.1.6). Catalysed by S-adenosylmethionine synthetase: A3224_14520.
Cob(I)alamin => Cobamide coenzyme. ATP + Cob(I)alamin <=> Triphosphate + Cobamide coenzyme (R01492, EC 2.5.1.17). Catalysed by cob(I)alamin adenosyltransferase: A3224_12730.
Biopterin => Tetrahydrobiopterin. Tetrahydrobiopterin + 2 NADP+ <=> Biopterin + 2 NADPH + 2 H+ (R01812, EC 1.5.1.33). Catalysed by pteridine reductase: A3224_01990.
3-(4-Hydroxyphenyl)pyruvate => Homogentisate. 3-(4-Hydroxyphenyl)pyruvate + Oxygen <=> Homogentisate + CO2 (R02521, EC 1.13.11.27). Catalysed by 4-hydroxyphenylpyruvate dioxygenase: A3224_00690.
L-Cysteine => [Enzyme]-S-sulfanylcysteine. [Enzyme]-cysteine + L-Cysteine <=> [Enzyme]-S-sulfanylcysteine + L-Alanine (R07460, EC 2.8.1.7). Catalysed by cysteine desulfurase: A3224_11435.
Biopterin => 7,8-Dihydrobiopterin. 7,8-Dihydrobiopterin + NADP+ <=> Biopterin + NADPH + H+ (R12644, EC 1.5.1.33). Catalysed by pteridine reductase: A3224_01990.
7,8-Dihydrobiopterin => Tetrahydrobiopterin. Tetrahydrobiopterin + NADP+ <=> 7,8-Dihydrobiopterin + NADPH + H+ (R11765, EC 1.5.1.3, 1.5.1.33). Catalysed by dihydrofolate reductase: A3224_14025; pteridine reductase: A3224_01990.
THF-polyglutamate <=> THF-polyglutamate. ATP + THF-polyglutamate(n) + L-Glutamate <=> ADP + Orthophosphate + THF-polyglutamate(n+1) (R04241, EC 6.3.2.17). Catalysed by dihydrofolate synthase / folylpolyglutamate synthase: A3224_05715.

Other genes on the map
A3224_03945: hypothetical protein [K24843]

Name of this pathway: Biosynthesis of cofactors - Microbulbifer thermotolerans
KEGG pathway mthd01240

Modules complete in this genome
Tetrahydrofolate biosynthesis, GTP => THF (M00126)
Adenine ribonucleotide biosynthesis, IMP => ADP,ATP (M00049)
Pyrimidine ribonucleotide biosynthesis, UMP => UDP/UTP,CDP/CTP (M00052)
NAD biosynthesis, aspartate => quinolinate => NAD (M00115)
Ubiquinone biosynthesis, prokaryotes, chorismate (+ polyprenyl-PP) => ubiquinol (M00117)
Glutathione biosynthesis, glutamate => glutathione (M00118)
Coenzyme A biosynthesis, pantothenate => CoA (M00120)
Heme biosynthesis, plants and bacteria, glutamate => heme (M00121)
Biotin biosynthesis, pimeloyl-ACP/CoA => biotin (M00123)
Pyridoxal phosphate biosynthesis, erythrose-4P => pyridoxal-P (M00124)
Siroheme biosynthesis, glutamyl-tRNA => siroheme (M00846)
Lipoic acid biosynthesis, plants and bacteria, octanoyl-ACP => dihydrolipoyl-E2/H (M00881)
Molybdenum cofactor biosynthesis, GTP => molybdenum cofactor (M00880)
Ubiquinone biosynthesis, O2-independent, prokaryotes, chorismate (+ polyprenyl-PP) => ubiquinol (M00989)
